Pyrimidine catabolism in Dorea longicatena DSM 13814
Subsystem of AGORA 1.03 Dorea longicatena DSM 13814, a genome-scale metabolic model of Dorea longicatena DSM 13814. It holds 5 reactions and 7 genes.

1. Cytidine Deaminase (CYTD), EC 3.5.4.5
   Cytidine + H2O + H+ => Ammonium + Uridine  (cytosol)
   Genes: 411462.6.peg.2265

2. Pyrimidine-Nucleoside Phosphorylase (Uracil) (PYNP2r), EC 2.4.2.2, 2.4.2.3
   phosphate + Uridine <=> alpha-D-Ribose 1-phosphate + uracil  (cytosol)
   Genes: 411462.6.peg.2264 or (411462.6.peg.2271 and 411462.6.peg.2272)

3. DCMP Deaminase (DCMPDA), EC 3.5.4.12
   dCMP + H2O + H+ <=> dUMP + Ammonium  (cytosol)
   Genes: 411462.6.peg.2619

4. Deoxycytidine Deaminase (DCYTD), EC 3.5.4.5
   Deoxycytidine + H2O + H+ => Deoxyuridine + Ammonium  (cytosol)
   Genes: 411462.6.peg.2265

5. DUTP Diphosphatase (DUTPDP), EC 3.6.1.-, 3.6.1.23, 3.6.1.9
   dUTP + H2O => dUMP + H+ + Diphosphate  (cytosol)
   Genes: 411462.6.peg.1751 or 411462.6.peg.542

Genes: 411462.6.peg.2265, 411462.6.peg.2619, 411462.6.peg.1751, 411462.6.peg.542, 411462.6.peg.2264, 411462.6.peg.2271, 411462.6.peg.2272